One subsystem of Bifidobacterium_longum (ChildrenGutMicrobialGEMs), a genome-scale metabolic model of Bifidobacterium longum: 16 reactions.

1. CTP:3-deoxy-D-manno-octulosonate cytidylyltransferase, EC 2.7.7.38
   CTP + KDO => PPi + CMP-KDO  (cyrosol)
   Genes: unknown gene

2. 3-deoxy-D-manno-octulosonic acid transferase, EC 2.-.-.-
   CMP-KDO + KDO-lipid IV(A) => CMP + kdo2-lipid iva  (cyrosol)
   Genes: unknown gene

3. Endotoxin Synthesis (lauroyl transferase), EC 2.3.1.-
   Dodecanoyl-ACP + kdo2-lipid iva => ACP + Lauroyl-KDO2-lipid IV(A)  (cyrosol)
   Genes: unknown gene

4. Endotoxin Synthesis (myristoyl transferase), EC 2.3.1.-
   Myristoyl-ACP + Lauroyl-KDO2-lipid IV(A) => ACP + kdo2-lipid a  (cyrosol)
   Genes: unknown gene

5. 3-deoxy-D-manno-octulosonic acid transferase, EC 2.-.-.-
   CMP-KDO + Lipid IV(A) => CMP + KDO-lipid IV(A)  (cyrosol)
   Genes: unknown gene

6. sedoheptulose 7-phosphate isomerase, EC 5.-.-.-
   Sedoheptulose7-phosphate => D-Glycero-D-manno-heptose7-phosphate  (cyrosol)
   Genes: unknown gene

7. D-glycero-D-manno-heptose 7-phosphate kinase, EC 2.7.-.-
   ATP + D-Glycero-D-manno-heptose7-phosphate => ADP + D-Glycero-D-manno-heptose1-7-bisphosphate  (cyrosol)
   Genes: unknown gene

8. D-glycero-D-manno-heptose 1,7-bisphosphate phosphatase, EC 3.1.-.-
   H2O + D-Glycero-D-manno-heptose1-7-bisphosphate => H+ + Phosphate + D-Glycero-D-manno-heptose1-phosphate  (cyrosol)
   Genes: unknown gene

9. D-glycero-D-manno-hepose 1-phosphate adenyltransferase, EC 2.7.-.-
   ATP + D-Glycero-D-manno-heptose1-phosphate => PPi + ADP-D-glycero-D-manno-heptose  (cyrosol)
   Genes: unknown gene

10. ADP-D-glycero-D-manno-heptose 6-epimerase, EC 5.1.3.20
   ADP-D-glycero-D-manno-heptose => ADP-L-glycero-D-manno-heptose  (cyrosol)
   Genes: unknown gene

11. 3 Hydroxytetradecanoly acyl carrier protein UDP N acetyl, EC 2.3.1.129
   HMA + UDP-N-acetylglucosamine => ACP + UDP-3-O-(beta-hydroxymyristoyl)-N-acetylglucosamine  (cyrosol)
   Genes: unknown gene

12. UDP-3-O-acetylglucosamine deacetylase, EC 3.5.1.-
   H2O + UDP-3-O-(beta-hydroxymyristoyl)-N-acetylglucosamine => Acetate + UDP-3-O-(beta-hydroxymyristoyl)-D-glucosamine  (cyrosol)
   Genes: unknown gene

13. UDP-3-O-(3-hydroxymyristoyl)glucosamine acyltransferase, EC 2.3.1.-
   HMA + UDP-3-O-(beta-hydroxymyristoyl)-D-glucosamine => H+ + ACP + UDP-2,3-bis(3-hydroxytetradecanoyl)glucosamine  (cyrosol)
   Genes: unknown gene

14. UDP-2,3-bis(3-hydroxytetradecanoyl)-beta-D-glucosamine:2,3-bis-(3-, EC 2.4.1.182
   UDP-2,3-bis(3-hydroxytetradecanoyl)glucosamine + Lipid X => UDP + Lipid A disaccharide  (cyrosol)
   Genes: unknown gene

15. ATP:2,3,2',3'-tetrakis(3-hydroxytetradecanoyl)-D-glucosaminyl-beta-, EC 2.7.1.130
   ATP + Lipid A disaccharide => ADP + Lipid IV(A)  (cyrosol)
   Genes: unknown gene

16. UDP-2,3-bis(3-hydroxytetradecanoyl)glucosamine diphosphatase, EC 3.6.1.-
   H2O + UDP-2,3-bis(3-hydroxytetradecanoyl)glucosamine => UMP + Lipid X  (cyrosol)
   Genes: unknown gene

Subsystem: Lipopolysaccharide biosynthesis